00072 - Synthesis and degradation of ketone bodies in Parageobacillus thermoglucosidasius
Subsystem of Parageobacillus thermoglucosidasius NCIMB 11955 genome-scale model (HaijiaoShi/BIM), a genome-scale metabolic model of Parageobacillus thermoglucosidasius. It holds 4 reactions and 6 genes.

- CoA + 2-Methylacetoacetyl-CoA => Acetyl-CoA + Propanoyl-CoA in the cytosol. acetyl-CoA:propanoyl-CoA 2-C-acetyltransferase (EC 2.3.1.9, 2.3.1.16), encoded by G_RTMO00176 [RTMO00176] or G_RTMO02611 [RTMO02611] or G_RTMO02305 [RTMO02305] or G_RTMO03780 [RTMO03780] or G_RTMO01628 [RTMO01628].
- 2 Acetyl-CoA + H+ <=> CoA + Acetoacetyl-CoA in the cytosol. Acetyl-CoA:acetyl-CoA C-acetyltransferase (EC 2.3.1.9), encoded by G_RTMO01628 [RTMO01628] or G_RTMO00176 [RTMO00176].
- Butanoyl-CoA + Acetyl-CoA <=> CoA + 3-Oxohexanoyl-CoA in the cytosol. butanoyl-CoA:acetyl-CoA C-butanoyltransferase (EC 2.3.1.9, 2.3.1.16), encoded by G_RTMO02611 [RTMO02611] or G_RTMO00176 [RTMO00176] or G_RTMO02305 [RTMO02305] or G_RTMO01628 [RTMO01628] or G_RTMO03780 [RTMO03780].
- (S)-3-Hydroxy-3-methylglutaryl-CoA => Acetoacetate + Acetyl-CoA + H+ in the cytosol. (S)-3-hydroxy-3-methylglutaryl-CoA acetoacetate-lyase (acetyl-CoA-forming) (EC 4.1.3.4), encoded by G_RTMO03337 [RTMO03337].